One subsystem of SRR9220267.asm1 (Gibbons-Lab/2021_microbiome_course_data), a genome-scale metabolic model of an organism or community that the file does not name: 13 reactions and 17 genes.
The model file names no subsystems; reactions are grouped by the subsystem or pathway that their identifiers have in BiGG, VMH, KEGG or MetaCyc, so a group may be only a fragment of its pathway.

1. L-arginine transport via ABC system, EC 3.6.3.21
   L-Arginine [extracellular space] + ATP [cytosol] + H2O [cytosol] → ADP [cytosol] + L-Arginine [cytosol] + H+ [cytosol] + Phosphate [cytosol]
   Genes: k141_106_218 or k141_106_219 or k141_243_177 or k141_246_73 or (k141_246_72 and k141_246_73) or (k141_106_219 and k141_246_71 and k141_246_73)

2. L-asparagine transport via ABC system
   L-Asparagine [extracellular space] + ATP [cytosol] + H2O [cytosol] → ADP [cytosol] + L-Asparagine [cytosol] + H+ [cytosol] + Phosphate [cytosol]
   Genes: k141_106_218 or k141_106_219 or k141_243_177 or k141_246_73

3. Glycine transport via ABC system
   ATP [cytosol] + Glycine [extracellular space] + H2O [cytosol] → ADP [cytosol] + Glycine [cytosol] + H+ [cytosol] + Phosphate [cytosol]
   Genes: k141_106_218 or k141_106_219 or k141_243_177 or k141_246_73

4. L-lysine transport via ABC system, EC 3.6.3.21
   ATP [cytosol] + H2O [cytosol] + L-Lysine [extracellular space] → ADP [cytosol] + H+ [cytosol] + L-Lysine [cytosol] + Phosphate [cytosol]
   Genes: k141_106_218 or k141_106_219 or k141_243_177 or k141_246_73

5. NAabc
   ATP [cytosol] + H2O [cytosol] + Sodium [extracellular space] → ADP [cytosol] + H+ [cytosol] + Sodium [cytosol] + Phosphate [cytosol]
   Genes: k141_246_87

6. NO3abc
   ATP [cytosol] + H2O [cytosol] + Nitrate [extracellular space] → ADP [cytosol] + H+ [cytosol] + Nitrate [cytosol] + Phosphate [cytosol]
   Genes: k141_243_177 or k141_244_21

7. PHEabc
   ATP [cytosol] + H2O [cytosol] + L-Phenylalanine [extracellular space] → ADP [cytosol] + H+ [cytosol] + L-Phenylalanine [cytosol] + Phosphate [cytosol]
   Genes: k141_106_218 or k141_106_219 or k141_243_177 or k141_246_73

8. PPATabc
   ATP [cytosol] + H2O [cytosol] + Phosphonate [extracellular space] → ADP [cytosol] + H+ [cytosol] + Phosphate [cytosol] + Phosphonate [cytosol]
   Genes: k141_46_103 or k141_46_104

9. Raffinose transport via ABC system (import)
   ATP [cytosol] + H2O [cytosol] + Raffinose [extracellular space] → ADP [cytosol] + H+ [cytosol] + Phosphate [cytosol] + Raffinose [cytosol]
   Genes: k141_258_10 and k141_258_8 and k141_258_9

10. L-serine transport via ABC system
   ATP [cytosol] + H2O [cytosol] + L-Serine [extracellular space] → ADP [cytosol] + H+ [cytosol] + Phosphate [cytosol] + L-Serine [cytosol]
   Genes: k141_106_218 or k141_106_219 or k141_243_177 or k141_246_73

11. L-threonine transport via ABC system
   ATP [cytosol] + H2O [cytosol] + L-Threonine [extracellular space] → ADP [cytosol] + H+ [cytosol] + Phosphate [cytosol] + L-Threonine [cytosol]
   Genes: k141_106_218 or k141_106_219 or k141_243_177 or k141_246_73 or (k141_180_113 and k141_180_114 and k141_180_115 and k141_180_116)

12. TRPabc
   ATP [cytosol] + H2O [cytosol] + L-Tryptophan [extracellular space] → ADP [cytosol] + H+ [cytosol] + Phosphate [cytosol] + L-Tryptophan [cytosol]
   Genes: k141_106_218 or k141_106_219 or k141_243_177 or k141_246_73

13. TYRabc
   ATP [cytosol] + H2O [cytosol] + L-Tyrosine [extracellular space] → ADP [cytosol] + H+ [cytosol] + Phosphate [cytosol] + L-Tyrosine [cytosol]
   Genes: k141_106_218 or k141_106_219 or k141_243_177 or k141_246_73

Genes: k141_106_218, k141_106_219, k141_243_177, k141_246_73, k141_246_72, k141_246_71, k141_246_87, k141_244_21, k141_46_103, k141_46_104, k141_258_10, k141_258_8, k141_258_9, k141_180_113, k141_180_114, k141_180_115, k141_180_116

Subsystem: ATP-driven transport